Cardiolipin Biosynthesis CL(10:0/i-13:0/i-22:0/i-22:0) (SMP0181028, PW182720)

Organism: Homo sapiens
Category: Metabolic

Summary
Cardiolipin (CL) is an important component of the inner mitochondrial membrane where it constitutes about 20% of the total lipid composition. It is essential for the optimal function of numerous enzymes that are involved in mitochondrial energy metabolism (Wikipedia). Cardiolipin biosynthesis occurs mainly in the mitochondria, but there also exists an alternative synthesis route for CDP-diacylglycerol that takes place in the endoplasmic reticulum. This second route may supplement this pathway. All membrane-localized enzymes are coloured dark green in the image. First, dihydroxyacetone phosphate (or glycerone phosphate) from glycolysis is used by the cytosolic enzyme glycerol-3-phosphate dehydrogenase [NAD(+)] to synthesize sn-glycerol 3-phosphate. Second, the mitochondrial outer membrane enzyme glycerol-3-phosphate acyltransferase esterifies an acyl-group to the sn-1 position of sn-glycerol 3-phosphate to form 1-acyl-sn-glycerol 3-phosphate (lysophosphatidic acid or LPA). Third, the enzyme 1-acyl-sn-glycerol-3-phosphate acyltransferase converts LPA into phosphatidic acid (PA or 1,2-diacyl-sn-glycerol 3-phosphate) by esterifying an acyl-group to the sn-2 position of the glycerol backbone. PA is then transferred to the inner mitochondrial membrane to continue cardiolipin synthesis. Fourth, magnesium-dependent phosphatidate cytidylyltransferase catalyzes the conversion of PA into CDP-diacylglycerol. Fifth, CDP-diacylglycerol--glycerol-3-phosphate 3-phosphatidyltransferase synthesizes phosphatidylglycerophosphate (PGP). Sixth, phosphatidylglycerophosphatase and protein-tyrosine phosphatase dephosphorylates PGP to form phosphatidylglycerol (PG). Last, cardiolipin synthase catalyzes the synthesis of cardiolipin by transferring a phosphatidyl group from a second CDP-diacylglycerol to PG. It requires a divalent metal cation cofactor.

Reactions among these elements
1. Dihydroxyacetone phosphate + NADH => Glycerol 3-phosphate + NAD; enzyme: Glycerol-3-phosphate dehydrogenase [NAD(+)], cytoplasmic (GPD1)
2. Decanoyl-CoA + Glycerol 3-phosphate => Coenzyme A + LysoPA(10:0/0:0); enzyme: Glycerol-3-phosphate acyltransferase (GPAM), glycerol-3-phosphate acyltransferase
3. LysoPA(10:0/0:0) + Isotridecanoyl-CoA => Coenzyme A + PA(10:0/i-13:0); enzyme: 1-Acyl-sn-glycerol-3-phosphate acyltransferase epsilon

Proteins
Glycerol-3-phosphate dehydrogenase [NAD(+)], cytoplasmic (GPD1, P21695); 1-Acyl-sn-glycerol-3-phosphate acyltransferase epsilon (AGPAT5, Q9NUQ2); Phosphatidate cytidylyltransferase 2 (CDS2, O95674); CDP-diacylglycerol--glycerol-3-phosphate 3-phosphatidyltransferase, mitochondrial (PGS1, Q32NB8); Phosphatidylglycerophosphatase and protein-tyrosine phosphatase 1 (PTPMT1, Q8WUK0); Cardiolipin synthase (CRLS1, Q9UJA2); Glycerol-3-phosphate acyltransferase

Genes in the diagram
GPAM

Metabolites
CDP-DG(i-22:0/i-22:0); Coenzyme A; Cytidine monophosphate; Cytidine triphosphate; Decanoyl-CoA; Dihydroxyacetone phosphate; Glycerol 3-phosphate; Hydrogen Ion; Isotridecanoyl-CoA; LysoPA(10:0/0:0); NAD; NADH; PA(10:0/i-13:0); PG(16:0/16:0); Phosphate; Pyrophosphate; Water

References
PMID 16678169, PMID 21173190, PMID 22409430, PMID 18238778, PMID 16460752, PMID 24549054, PMID 7772607, PMID 14702039, PMID 17974005